Pyruvate metabolism in Microcystis aeruginosa PCC 9443
Subsystem of Microcystis_aeruginosa_PCC_9443_net_KBase_model (jackmeersman/ComputationalBiologyResearch), a genome-scale metabolic model of Microcystis aeruginosa PCC 9443. It holds 7 reactions and 8 genes.
The model file names no subsystems; reactions are grouped by the subsystem or pathway that their identifiers have in BiGG, VMH, KEGG or MetaCyc, so a group may be only a fragment of its pathway.

1. phosphate oxaloacetate carboxy lyase adding phosphatephosphoenolpyruvate forming, EC 4.1.1.31
   Phosphate + Oxaloacetate + H+ <=> H2O + CO2 + Phosphoenolpyruvate  (cytosol_0)
   Genes: kb|g.24952.CDS.1449

2. (S)-Lactate:ferricytochrome-c 2-oxidoreductase, EC 1.1.2.3
   2 Cytochrome c3+ + L-Lactate <=> Pyruvate + 2 H+ + 2 Cytochrome c2+  (cytosol_0)
   Genes: kb|g.24952.CDS.4806

3. ATP:pyruvate,water phosphotransferase, EC 2.7.9.2
   H2O + ATP + Pyruvate => Phosphate + AMP + Phosphoenolpyruvate + 3 H+  (cytosol_0)
   Genes: kb|g.24952.CDS.4647 or kb|g.24952.CDS.1024

4. (S)-Malate:NADP+ oxidoreductase(oxaloacetate-decarboxylating), EC 1.1.1.40
   NADP + L-Malate => NADPH + CO2 + Pyruvate  (cytosol_0)
   Genes: kb|g.24952.CDS.1902

5. S lactate acetaldehyde lyase formate forming, EC 4.1.2.36
   L-Lactate <=> Formate + Acetaldehyde  (cytosol_0)
   Genes: kb|g.24952.CDS.1226

6. S Lactoylglutathione hydrolase, EC 3.1.2.6
   H2O + (R)-S-Lactoylglutathione => GSH + H+ + D-Lactate  (cytosol_0)
   Genes: kb|g.24952.CDS.4968

7. S Lactoylglutathione methylglyoxal lyase isomerizing, EC 4.4.1.5
   (R)-S-Lactoylglutathione <=> GSH + 2-Oxopropanal  (cytosol_0)
   Genes: kb|g.24952.CDS.2896